Pinene, camphor and geraniol degradation - Salmonella enterica subsp. enterica serovar Typhi P-stx-12
KEGG pathway sex00907
Organism: Salmonella enterica subsp. enterica serovar Typhi P-stx-12 (Prokaryotes > Bacteria > Enterobacteria > Salmonella)
The steps and any description are KEGG's general ones. This genome's genes are matched to them by orthology.
Only part of this genome's gene assignments is listed here.
Class: Metabolism > Metabolism of terpenoids and polyketides

Reactions:
* 7-Methyl-3-oxo-6-octenoyl-CoA => 5-Methylhex-4-enoyl-CoA. 7-Methyl-3-oxo-6-octenoyl-CoA + CoA <=> 5-Methylhex-4-enoyl-CoA + Acetyl-CoA (R08091, EC 2.3.1.16). Catalysed by acetyl-CoA acyltransferase: STBHUCCB_35040, STBHUCCB_5120.
* (2E)-5-Methylhexa-2,4-dienoyl-CoA => 3-Hydroxy-5-methylhex-4-enoyl-CoA. (2E)-5-Methylhexa-2,4-dienoyl-CoA + H2O <=> 3-Hydroxy-5-methylhex-4-enoyl-CoA (R08093, EC 4.2.1.17). Catalysed by 3-hydroxyacyl-CoA dehydrogenase / enoyl-CoA hydratase / 3-hydroxybutyryl-CoA epimerase: STBHUCCB_5130; 3-hydroxyacyl-CoA dehydrogenase / enoyl-CoA hydratase / 3-hydroxybutyryl-CoA epimerase / enoyl-CoA isomerase: STBHUCCB_35030.
* 3-Hydroxy-5-methylhex-4-enoyl-CoA => 5-Methyl-3-oxo-4-hexenoyl-CoA. 3-Hydroxy-5-methylhex-4-enoyl-CoA + NAD+ <=> 5-Methyl-3-oxo-4-hexenoyl-CoA + NADH + H+ (R08094, EC 1.1.1.35). Catalysed by 3-hydroxyacyl-CoA dehydrogenase / enoyl-CoA hydratase / 3-hydroxybutyryl-CoA epimerase: STBHUCCB_5130; 3-hydroxyacyl-CoA dehydrogenase / enoyl-CoA hydratase / 3-hydroxybutyryl-CoA epimerase / enoyl-CoA isomerase: STBHUCCB_35030.
* 5-Methyl-3-oxo-4-hexenoyl-CoA => 3-Methylcrotonyl-CoA. 5-Methyl-3-oxo-4-hexenoyl-CoA + CoA <=> 3-Methylcrotonyl-CoA + Acetyl-CoA (R08095, EC 2.3.1.16). Catalysed by acetyl-CoA acyltransferase: STBHUCCB_35040, STBHUCCB_5120.
* cis-2-Methyl-5-isopropylhexa-2,5-dienoyl-CoA => 3-Hydroxy-2,6-dimethyl-5-methylene-heptanoyl-CoA. cis-2-Methyl-5-isopropylhexa-2,5-dienoyl-CoA + H2O <=> 3-Hydroxy-2,6-dimethyl-5-methylene-heptanoyl-CoA (R06411, EC 4.2.1.17). Catalysed by 3-hydroxyacyl-CoA dehydrogenase / enoyl-CoA hydratase / 3-hydroxybutyryl-CoA epimerase: STBHUCCB_5130; 3-hydroxyacyl-CoA dehydrogenase / enoyl-CoA hydratase / 3-hydroxybutyryl-CoA epimerase / enoyl-CoA isomerase: STBHUCCB_35030.
* trans-2-Methyl-5-isopropylhexa-2,5-dienoyl-CoA => 3-Hydroxy-2,6-dimethyl-5-methylene-heptanoyl-CoA. trans-2-Methyl-5-isopropylhexa-2,5-dienoyl-CoA + H2O <=> 3-Hydroxy-2,6-dimethyl-5-methylene-heptanoyl-CoA (R06412, EC 4.2.1.17). Catalysed by 3-hydroxyacyl-CoA dehydrogenase / enoyl-CoA hydratase / 3-hydroxybutyryl-CoA epimerase: STBHUCCB_5130; 3-hydroxyacyl-CoA dehydrogenase / enoyl-CoA hydratase / 3-hydroxybutyryl-CoA epimerase / enoyl-CoA isomerase: STBHUCCB_35030.
